Pathway: Metabolic pathways - Yersinia enterocolitica subsp. enterocolitica 8081 (serotype 0:8) (part 7 of 9)
KEGG pathway yen01100
Organism: Yersinia enterocolitica subsp. enterocolitica 8081 (serotype 0:8) (Prokaryotes > Bacteria > Enterobacteria > Yersinia)
The steps and any description are KEGG's general ones. This genome's genes are matched to them by orthology.

## Further reactions
alpha-D-Ribose 1-methylphosphonate 5-triphosphate <=> alpha-D-Ribose 1-methylphosphonate 5-phosphate. alpha-D-Ribose 1-methylphosphonate 5-triphosphate + H2O <=> alpha-D-Ribose 1-methylphosphonate 5-phosphate + Diphosphate (R10186, EC 3.6.1.63). Catalysed by alpha-D-ribose 1-methylphosphonate 5-triphosphate diphosphatase: phnM (YE0471).
alpha-D-Ribose 1-methylphosphonate 5-phosphate <=> alpha-D-Ribose 1,2-cyclic phosphate 5-phosphate. alpha-D-Ribose 1-methylphosphonate 5-phosphate + S-Adenosyl-L-methionine + Reduced acceptor <=> alpha-D-Ribose 1,2-cyclic phosphate 5-phosphate + Methane + L-Methionine + 5'-Deoxyadenosine + Acceptor (R10204, EC 4.7.1.1). Catalysed by alpha-D-ribose 1-methylphosphonate 5-phosphate C-P lyase: phnJ (YE0474).
alpha-D-Ribose 1,2-cyclic phosphate 5-phosphate <=> D-Ribose 1,5-bisphosphate. alpha-D-Ribose 1,2-cyclic phosphate 5-phosphate + H2O <=> D-Ribose 1,5-bisphosphate (R10205, EC 3.1.4.55). Catalysed by phosphoribosyl 1,2-cyclic phosphate phosphodiesterase: phnP (YE0469).
D-Ribose 1,5-bisphosphate <=> 5-Phospho-alpha-D-ribose 1-diphosphate. D-Ribose 1,5-bisphosphate + ATP <=> 5-Phospho-alpha-D-ribose 1-diphosphate + ADP (R06836, EC 2.7.4.23). Catalysed by ribose 1,5-bisphosphokinase: phnN (YE0470).
Acetyl phosphate <=> Acetate. Acetyl phosphate + H2O <=> Acetate + Orthophosphate (R00317, EC 3.6.1.7). Catalysed by acylphosphatase: YE1596.
Pyruvate <=> Acetyl-CoA. Acetyl-CoA + Formate <=> CoA + Pyruvate (R00212, EC 2.3.1.54). Catalysed by formate C-acetyltransferase: tdcE (YE0339), pflB (YE1532).
Pyruvate <=> (R)-Lactate. (R)-Lactate + NAD+ <=> Pyruvate + NADH + H+ (R00704, EC 1.1.1.28). Catalysed by D-lactate dehydrogenase (quinone): dld (YE2883); D-lactate dehydrogenase: ldhA (YE2098).
Pyruvate <=> L-Cysteine. L-Cysteine + H2O <=> Hydrogen sulfide + Pyruvate + Ammonia (R00782, EC 4.4.1.1, 4.4.1.13). Catalysed by cystathionine gamma-lyase: uptH; cysteine-S-conjugate beta-lyase: metC; cysteine-S-conjugate beta-lyase: YE2010.
L-Cystine <=> Thiocysteine. L-Cystine + H2O <=> Pyruvate + Ammonia + Thiocysteine (R02408, EC 4.4.1.1, 4.4.1.13). Catalysed by cystathionine gamma-lyase: uptH; cysteine-S-conjugate beta-lyase: metC; cysteine-S-conjugate beta-lyase: YE2010.
L-Cysteate <=> 3-Sulfopyruvate. L-Cysteate + 2-Oxoglutarate <=> 3-Sulfopyruvate + L-Glutamate (R02433, EC 2.6.1.1). Catalysed by aspartate aminotransferase: aspC.
D-Alanine <=> D-Alanyl-D-alanine. ATP + 2 D-Alanine <=> ADP + Orthophosphate + D-Alanyl-D-alanine (R01150, EC 6.3.2.4). Catalysed by D-alanine-D-alanine ligase: ddlB (YE0674), ddlA (YE3211).
Pyruvate <=> Mercaptopyruvate. Mercaptopyruvate + Thioredoxin <=> Hydrogen sulfide + Pyruvate + Thioredoxin disulfide (R03105, EC 2.8.1.2). Catalysed by thiosulfate/3-mercaptopyruvate sulfurtransferase: YE2868.
L-Cysteine <=> D-Cysteine (R00903, EC 5.1.1.10). Catalysed by amino-acid racemase: YE1289.
D-Cysteine <=> Pyruvate. D-Cysteine + H2O <=> Hydrogen sulfide + Ammonia + Pyruvate (R01874, EC 4.4.1.15). Catalysed by D-cysteine desulfhydrase: YedO (YE2517).
Pyruvate <=> Acetate. Pyruvate + Ubiquinone + H2O <=> Acetate + Ubiquinol + CO2 (R03145, EC 1.2.5.1). Catalysed by pyruvate dehydrogenase (quinone): poxB (YE1507).
3-Sulfinylpyruvate <=> 3-Sulfino-L-alanine. 3-Sulfino-L-alanine + 2-Oxoglutarate <=> 3-Sulfinylpyruvate + L-Glutamate (R02619, EC 2.6.1.1). Catalysed by aspartate aminotransferase: aspC.
L-Cysteine + [Enzyme]-cysteine <=> [Enzyme]-S-sulfanylcysteine. [Enzyme]-cysteine + L-Cysteine <=> [Enzyme]-S-sulfanylcysteine + L-Alanine (R07460, EC 2.8.1.7). Catalysed by cysteine desulfurase: iscS (YE1057).
3-Sulfino-L-alanine <=> Hypotaurine. 3-Sulfino-L-alanine <=> Hypotaurine + CO2 (R02466, EC 4.1.1.15). Catalysed by glutamate decarboxylase: gadA.
Taurine <=> L-Cysteate. L-Cysteate <=> Taurine + CO2 (R01682, EC 4.1.1.15). Catalysed by glutamate decarboxylase: gadA.
Pyruvate <=> (R)-Lactate. (R)-Lactate + Quinone <=> Pyruvate + Hydroquinone (R11591, EC 1.1.5.12). Catalysed by D-lactate dehydrogenase (quinone): dld.
Mercaptopyruvate <=> L-Cysteine. L-Cysteine + 2-Oxoglutarate <=> Mercaptopyruvate + Glutamate (R00896, EC 2.6.1.1). Catalysed by aspartate aminotransferase: aspC.
Methylglyoxal <=> Hydroxyacetone. Methylglyoxal + NADPH + H+ <=> Hydroxyacetone + NADP+ (R02528, EC 1.1.1.-). Catalysed by NADP-dependent alcohol dehydrogenase: YE3651.
Phosphoenolpyruvate <=> Pyruvate. Nucleoside triphosphate + Pyruvate <=> NDP + Phosphoenolpyruvate (R02320, EC 2.7.1.40). Catalysed by pyruvate kinase: pykF, pykA.
Oxaloacetate <=> L-Aspartate. L-Aspartate + H2O + Oxygen <=> Oxaloacetate + Ammonia + Hydrogen peroxide (R00357, EC 1.4.3.16). Catalysed by L-aspartate oxidase: nadB.
L-Threonine <=> L-Threonine O-3-phosphate. L-Threonine + ATP <=> L-Threonine O-3-phosphate + ADP (R06531, EC 2.7.1.177). Catalysed by L-threonine kinase: pduX (YE2750), pduX (YE4039).
L-Threonine O-3-phosphate <=> D-1-Aminopropan-2-ol O-phosphate. L-Threonine O-3-phosphate <=> D-1-Aminopropan-2-ol O-phosphate + CO2 (R06530, EC 4.1.1.81). Catalysed by threonine-phosphate decarboxylase: cobD (YE2749).
2-Oxoglutarate <=> Succinyl-CoA. 2-Oxoglutarate + CoA + NAD+ <=> Succinyl-CoA + CO2 + NADH + H+ (R08549, EC 1.2.1.105). Catalysed by 2-oxoglutarate dehydrogenase E1 component: sucA; dihydrolipoyl dehydrogenase: YE0131, lpdA; 2-oxoglutarate dehydrogenase E2 component (dihydrolipoamide succinyltransferase): sucB.
D-Glutamate <=> D-Glutamine. D-Glutamine + H2O <=> D-Glutamate + Ammonia (R01579, EC 3.5.1.2). Catalysed by glutaminase: YE2500, YE3440, YE3691.
L-Glutamine <=> D-Glutamine (R00579, EC 5.1.1.10). Catalysed by amino-acid racemase: YE1289.
Long-chain acyl-[acyl-carrier protein] <=> 5'-Methylthioadenosine. Acyl-[acyl-carrier protein] + S-Adenosyl-L-methionine <=> Acyl-carrier protein + 5'-Methylthioadenosine + N-Acyl-L-homoserine lactone (R08940, EC 2.3.1.184). Catalysed by acyl homoserine lactone synthase: yenI (YE1600).
2-Methylprop-2-enoyl-CoA <=> (S)-3-Hydroxyisobutyryl-CoA. 2-Methylprop-2-enoyl-CoA + H2O <=> (S)-3-Hydroxyisobutyryl-CoA (R04224, EC 4.2.1.17). Catalysed by 3-hydroxyacyl-CoA dehydrogenase / enoyl-CoA hydratase / 3-hydroxybutyryl-CoA epimerase: faoA; 3-hydroxyacyl-CoA dehydrogenase / enoyl-CoA hydratase / 3-hydroxybutyryl-CoA epimerase / enoyl-CoA isomerase: fadB.
(S)-Methylmalonate semialdehyde <=> Propanoyl-CoA. (S)-Methylmalonate semialdehyde + CoA + NAD+ <=> Propanoyl-CoA + CO2 + NADH + H+ (R00935, EC 1.2.1.27). Catalysed by malonate-semialdehyde dehydrogenase (acetylating) / methylmalonate-semialdehyde dehydrogenase: YE4031.
(9Z,12Z,15Z)-Octadecatrienoic acid <=> Phosphatidylcholine. Phosphatidylcholine + H2O <=> 1-Acyl-sn-glycero-3-phosphocholine + (9Z,12Z,15Z)-Octadecatrienoic acid (R07859, EC 3.1.1.4). Catalysed by phospholipase A1/A2: pldA (YE0203).
(9Z,12Z,15Z)-Octadecatrienoic acid <=> Phosphatidylcholine. Phosphatidylcholine + H2O <=> 2-Acyl-sn-glycero-3-phosphocholine + (9Z,12Z,15Z)-Octadecatrienoic acid (R07860, EC 3.1.1.32). Catalysed by phospholipase A1/A2: pldA.
D-Phenylalanine <=> Phenylpyruvate. D-Phenylalanine + H2O + Quinone <=> Phenylpyruvate + Ammonia + Hydroquinone (R01374, EC 1.4.5.1). Catalysed by D-amino-acid dehydrogenase: dadA (YE2281).
L-Phenylalanine <=> N-Acetyl-L-phenylalanine. Acetyl-CoA + L-Phenylalanine <=> CoA + N-Acetyl-L-phenylalanine (R00693, EC 2.3.1.53). Catalysed by L-phenylalanine/L-methionine N-acetyltransferase: YE4024.
Itaconate <=> Itaconyl-CoA. ATP + Itaconate + CoA <=> ADP + Orthophosphate + Itaconyl-CoA (R02404, EC 6.2.1.5). Catalysed by succinyl-CoA synthetase alpha subunit: sucD; succinyl-CoA synthetase beta subunit: sucC.
Glycerone phosphate <=> Methylglyoxal. Glycerone phosphate <=> Methylglyoxal + Orthophosphate (R01016, EC 4.2.3.3). Catalysed by methylglyoxal synthase: mgsA (YE1587).
2-Deoxy-5-keto-D-gluconic acid 6-phosphate <=> 2-Deoxy-5-keto-D-gluconic acid. 2-Deoxy-5-keto-D-gluconic acid + ATP <=> 2-Deoxy-5-keto-D-gluconic acid 6-phosphate + ADP (R05661, EC 2.7.1.92). Catalysed by 5-dehydro-2-deoxygluconokinase: YE4028.
D-Ribulose 5-phosphate <=> D-Ribulose. ATP + D-Ribulose <=> ADP + D-Ribulose 5-phosphate (R01526, EC 2.7.1.16). Catalysed by L-ribulokinase: araB (YE2002).
GTP <=> GMP. GTP + H2O <=> GMP + Diphosphate (R00426, EC 3.6.1.9). Catalysed by nucleoside triphosphate diphosphatase: YE0745.
GTP <=> Guanosine 3'-diphosphate 5'-triphosphate. ATP + GTP <=> AMP + Guanosine 3'-diphosphate 5'-triphosphate (R00429, EC 2.7.6.5). Catalysed by GTP pyrophosphokinase: relA (YE0744); GTP diphosphokinase / guanosine-3',5'-bis(diphosphate) 3'-diphosphatase: spoT (YE0045).
Guanosine 3'-diphosphate 5'-triphosphate <=> Guanosine 3',5'-bis(diphosphate). Guanosine 3'-diphosphate 5'-triphosphate + H2O <=> Guanosine 3',5'-bis(diphosphate) + Orthophosphate (R03409, EC 3.6.1.11, 3.6.1.40). Catalysed by exopolyphosphatase / guanosine-5'-triphosphate,3'-diphosphate pyrophosphatase: gppA (YE0165), ppx (YE1119).
Guanosine 3',5'-bis(diphosphate) <=> GDP. Guanosine 3',5'-bis(diphosphate) + H2O <=> GDP + Diphosphate (R00336, EC 3.1.7.2). Catalysed by GTP diphosphokinase / guanosine-3',5'-bis(diphosphate) 3'-diphosphatase: spoT.
GDP <=> GTP. GTP + Pyruvate <=> GDP + Phosphoenolpyruvate (R00430, EC 2.7.1.40). Catalysed by pyruvate kinase: pykF, pykA.
GTP <=> 3',5'-Cyclic GMP. GTP <=> 3',5'-Cyclic GMP + Diphosphate (R00434, EC 4.6.1.1). Catalysed by adenylate cyclase, class 1: cyaA (YE0189); adenylate cyclase, class 2: cyaB (YE2882).
3',5'-Cyclic GMP <=> GMP. 3',5'-Cyclic GMP + H2O <=> GMP (R01234, EC 3.1.4.17). Catalysed by 3',5'-cyclic-nucleotide phosphodiesterase: YE2956.
GMP <=> Guanosine. ATP + Guanosine <=> ADP + GMP (R01228, EC 2.7.1.73). Catalysed by inosine kinase: gsk (YE3069).
Guanine <=> GMP. GMP + Diphosphate <=> Guanine + 5-Phospho-alpha-D-ribose 1-diphosphate (R01229, EC 2.4.2.22, 2.4.2.8). Catalysed by hypoxanthine phosphoribosyltransferase: hpt (YE0713); xanthine phosphoribosyltransferase: gpt (YE3205).
Xanthine <=> Xanthosine 5'-phosphate. Xanthosine 5'-phosphate + Diphosphate <=> Xanthine + 5-Phospho-alpha-D-ribose 1-diphosphate (R02142, EC 2.4.2.22, 2.4.2.8). Catalysed by hypoxanthine phosphoribosyltransferase: hpt; xanthine phosphoribosyltransferase: gpt.
Xanthosine 5'-phosphate <=> Xanthosine. Xanthosine 5'-phosphate + H2O <=> Xanthosine + Orthophosphate (R02719, EC 3.1.3.5). Catalysed by 5'-nucleotidase: nagD; 5'/3'-nucleotidase: surE; 5'-nucleotidase / UDP-sugar diphosphatase: ushA.
Xanthosine <=> Xanthine. Xanthosine + Orthophosphate <=> Xanthine + alpha-D-Ribose 1-phosphate (R02297, EC 2.4.2.1). Catalysed by purine-nucleoside phosphorylase: deoD; purine/pyrimidine-nucleoside phosphorylase: YE3187.
dGTP <=> dGMP. dGTP + H2O <=> dGMP + Diphosphate (R01855, EC 3.6.1.-). Catalysed by XTP/dITP diphosphohydrolase: YE3437.
dGTP <=> Deoxyguanosine. dGTP + H2O <=> Deoxyguanosine + Triphosphate (R01856, EC 3.1.5.1). Catalysed by dGTPase: dgt (YE0740).
Deoxyguanosine <=> dGMP. dGMP + H2O <=> Deoxyguanosine + Orthophosphate (R01968, EC 3.1.3.5, 3.1.3.89). Catalysed by 5'-nucleotidase: nagD; 5'/3'-nucleotidase: surE; 5'-deoxynucleotidase: YE1340; 5'-nucleotidase / UDP-sugar diphosphatase: ushA.
Deoxyguanosine <=> Guanine. Deoxyguanosine + Orthophosphate <=> Guanine + 2-Deoxy-D-ribose 1-phosphate (R01969, EC 2.4.2.1). Catalysed by purine-nucleoside phosphorylase: deoD.
GTP <=> dGTP. GTP + Formate <=> dGTP + CO2 + H2O (R11633, EC 1.1.98.6). Catalysed by ribonucleoside-triphosphate reductase (formate): nrdD (YE0482).
Dihydrofolate <=> Folate. Dihydrofolate + NAD+ <=> Folate + NADH + H+ (R02235, EC 1.5.1.3). Catalysed by dihydrofolate reductase: folA.
Folate <=> Tetrahydrofolate. Tetrahydrofolate + 2 NAD+ <=> Folate + 2 NADH + 2 H+ (R00937, EC 1.5.1.3). Catalysed by dihydrofolate reductase: folA.
Tetrahydrofolate <=> 10-Formyltetrahydrofolate. 10-Formyltetrahydrofolate + H2O <=> Formate + Tetrahydrofolate (R00944, EC 3.5.1.10). Catalysed by formyltetrahydrofolate deformylase: purU (YE2247).
Folinic acid <=> 5,10-Methenyltetrahydrofolate. ATP + Folinic acid + H+ <=> ADP + Orthophosphate + 5,10-Methenyltetrahydrofolate (R02301, EC 6.3.3.2). Catalysed by 5-formyltetrahydrofolate cyclo-ligase: YE3399.
Tetrahydrofolate <=> 10-Formyltetrahydrofolate. L-Methionyl-tRNA + 10-Formyltetrahydrofolate <=> Tetrahydrofolate + N-Formylmethionyl-tRNA (R03940, EC 2.1.2.9). Catalysed by methionyl-tRNA formyltransferase: fmt (YE3890).
Tetrahydrofolate <=> 5,10-Methenyltetrahydrofolate. 5'-Phosphoribosylglycinamide + 5,10-Methenyltetrahydrofolate + H2O <=> 5'-Phosphoribosyl-N-formylglycinamide + Tetrahydrofolate (R04326, EC 2.1.2.2). Catalysed by phosphoribosylglycinamide formyltransferase 1: purN.
Folate <=> Tetrahydrofolate. Tetrahydrofolate + 2 NADP+ <=> Folate + 2 NADPH + 2 H+ (R00940, EC 1.5.1.3). Catalysed by dihydrofolate reductase: folA.
Dihydrofolate <=> Folate. Dihydrofolate + NADP+ <=> Folate + NADPH + H+ (R02236, EC 1.5.1.3). Catalysed by dihydrofolate reductase: folA.
Thiosulfate <=> Sulfite. Thiosulfate + Cyanide ion <=> Sulfite + Thiocyanate (R01931, EC 2.8.1.1). Catalysed by thiosulfate/3-mercaptopyruvate sulfurtransferase: YE2868; thiosulfate sulfurtransferase: YE3989.
P1,P4-Bis(5'-adenosyl)tetraphosphate <=> ADP. P1,P4-Bis(5'-adenosyl)tetraphosphate + H2O <=> 2 ADP (R00125, EC 3.6.1.41). Catalysed by bis(5'-nucleosyl)-tetraphosphatase (symmetrical): apaH (YE0628).
AMP <=> Adenine. AMP + H2O <=> Adenine + D-Ribose 5-phosphate (R00182, EC 3.2.2.4). Catalysed by AMP nucleosidase: amn (YE2052); pyrimidine/purine-5'-nucleotide nucleosidase: YE3296.
Adenosine <=> Adenine. Adenosine + Orthophosphate <=> Adenine + alpha-D-Ribose 1-phosphate (R01561, EC 2.4.2.1). Catalysed by purine-nucleoside phosphorylase: deoD; purine-nucleoside/S-methyl-5'-thioadenosine phosphorylase / adenosine deaminase: YE0892; purine/pyrimidine-nucleoside phosphorylase: YE3187.
AMP <=> Adenine. AMP + Diphosphate <=> Adenine + 5-Phospho-alpha-D-ribose 1-diphosphate (R00190, EC 2.4.2.7). Catalysed by adenine phosphoribosyltransferase: apt (YE3094).
ATP <=> AMP. ATP + H2O <=> AMP + Diphosphate (R00087, EC 3.6.1.9). Catalysed by nucleoside triphosphate diphosphatase: YE0745.
ATP <=> 3',5'-Cyclic AMP. ATP <=> 3',5'-Cyclic AMP + Diphosphate (R00089, EC 4.6.1.1). Catalysed by adenylate cyclase, class 1: cyaA; adenylate cyclase, class 2: cyaB.
3',5'-Cyclic AMP <=> AMP. 3',5'-Cyclic AMP + H2O <=> AMP (R00191, EC 3.1.4.17, 3.1.4.53). Catalysed by 3',5'-cyclic-nucleotide phosphodiesterase: YE2956; 3',5'-cyclic-AMP phosphodiesterase: icc (YE3662).
dATP <=> dADP. dATP + Pyruvate <=> dADP + Phosphoenolpyruvate (R01138, EC 2.7.1.40). Catalysed by pyruvate kinase: pykF, pykA.
dADP <=> dAMP. ATP + dAMP <=> ADP + dADP (R01547, EC 2.7.4.3). Catalysed by adenylate kinase: adk.
dAMP <=> Deoxyadenosine. dAMP + H2O <=> Deoxyadenosine + Orthophosphate (R02088, EC 3.1.3.5, 3.1.3.89). Catalysed by 5'-nucleotidase: nagD; 5'/3'-nucleotidase: surE; 5'-deoxynucleotidase: YE1340; 5'-nucleotidase / UDP-sugar diphosphatase: ushA.
Deoxyadenosine <=> Deoxyinosine. Deoxyadenosine + H2O <=> Deoxyinosine + Ammonia (R02556, EC 3.5.4.4). Catalysed by adenosine deaminase: add.
Deoxyadenosine <=> Adenine. Deoxyadenosine + Orthophosphate <=> Adenine + 2-Deoxy-D-ribose 1-phosphate (R02557, EC 2.4.2.1). Catalysed by purine-nucleoside phosphorylase: deoD.
ATP <=> dATP. ATP + Formate <=> dATP + CO2 + H2O (R11634, EC 1.1.98.6). Catalysed by ribonucleoside-triphosphate reductase (formate): nrdD.
L-Methionine <=> L-Methionine S-oxide. L-Methionine + Thioredoxin disulfide + H2O <=> L-Methionine S-oxide + Thioredoxin (R02025, EC 1.8.4.14). Catalysed by L-methionine (R)-S-oxide reductase: YE1866.
Cob(I)yrinate a,c diamide <=> Adenosyl cobyrinate a,c diamide. Cob(I)yrinate a,c diamide + ATP <=> Adenosyl cobyrinate a,c diamide + Triphosphate (R05220, EC 2.5.1.17). Catalysed by cob(I)alamin adenosyltransferase: btuR.
1-(5'-Phosphoribosyl)-5-amino-4-imidazolecarboxamide <=> 5-Amino-4-imidazolecarboxyamide. 1-(5'-Phosphoribosyl)-5-amino-4-imidazolecarboxamide + Diphosphate <=> 5-Amino-4-imidazolecarboxyamide + 5-Phospho-alpha-D-ribose 1-diphosphate (R04378, EC 2.4.2.7). Catalysed by adenine phosphoribosyltransferase: apt.
IMP <=> Inosine. ATP + Inosine <=> ADP + IMP (R01131, EC 2.7.1.73). Catalysed by inosine kinase: gsk.
Hypoxanthine <=> Deoxyinosine. Deoxyinosine + Orthophosphate <=> Hypoxanthine + 2-Deoxy-D-ribose 1-phosphate (R02748, EC 2.4.2.1). Catalysed by purine-nucleoside phosphorylase: deoD.
IMP <=> Hypoxanthine. IMP + Diphosphate <=> Hypoxanthine + 5-Phospho-alpha-D-ribose 1-diphosphate (R01132, EC 2.4.2.8). Catalysed by hypoxanthine phosphoribosyltransferase: hpt.
IMP <=> GMP. IMP + Ammonia + NADP+ <=> GMP + NADPH + H+ (R01134, EC 1.7.1.7). Catalysed by GMP reductase: guaC (YE0686).
Dimethylallyl diphosphate <=> tRNA containing 6-isopentenyladenosine. Dimethylallyl diphosphate + tRNA adenine <=> Diphosphate + tRNA containing 6-isopentenyladenosine (R01122, EC 2.5.1.75). Catalysed by tRNA dimethylallyltransferase: miaA (YE0376).
3-Methyl-2-oxobutanoic acid <=> L-Valine. L-Valine + Pyruvate <=> 3-Methyl-2-oxobutanoic acid + L-Alanine (R01215, EC 2.6.1.66). Catalysed by valine--pyruvate aminotransferase: avtA (YE4161); alanine-synthesizing transaminase: aat.
2-Oxobutanoate <=> Propanoyl-CoA. 2-Oxobutanoate + CoA <=> Propanoyl-CoA + Formate (R06987, EC 2.3.1.54). Catalysed by formate C-acetyltransferase: tdcE, pflB.
alpha-D-Glucose <=> D-Fructose (R00878, EC 5.3.1.5). Catalysed by xylose isomerase: xylA (YE4122).
D-Fructose <=> D-Fructose 6-phosphate. ATP + D-Fructose <=> ADP + D-Fructose 6-phosphate (R00760, EC 2.7.1.4). Catalysed by fructokinase: scrK (YE0554), YE3185, YE4106.
D-Fructose 1-phosphate <=> Glycerone phosphate. D-Fructose 1-phosphate <=> Glycerone phosphate + D-Glyceraldehyde (R02568, EC 4.1.2.13). Catalysed by fructose-bisphosphate aldolase, class II: fbaA.
D-Fructose 1-phosphate <=> D-Fructose 1,6-bisphosphate. ATP + D-Fructose 1-phosphate <=> ADP + D-Fructose 1,6-bisphosphate (R13203, EC 2.7.1.56). Catalysed by 1-phosphofructokinase: fruK (YE1448).
D-Mannose <=> D-Mannose 6-phosphate. Protein N(pi)-phospho-L-histidine + D-Mannose <=> Protein histidine + D-Mannose 6-phosphate (R02630, EC 2.7.1.191). Catalysed by mannose PTS system EIIAB component: manX (YE1777); mannose PTS system EIIC component: manY (YE1776); mannose PTS system EIID component: manZ (YE1775).
D-Fructose <=> D-Fructose 1-phosphate. Protein N(pi)-phospho-L-histidine + D-Fructose <=> Protein histidine + D-Fructose 1-phosphate (R03232, EC 2.7.1.202). Catalysed by fructose PTS system EIIBC or EIIC component: fruA (YE1449).
alpha-D-Glucose <=> beta-D-Glucose (R01602, EC 5.1.3.3). Catalysed by aldose 1-epimerase: galM.
beta-D-Glucose <=> beta-D-Glucose 6-phosphate. ATP + beta-D-Glucose <=> ADP + beta-D-Glucose 6-phosphate (R01600, EC 2.7.1.2). Catalysed by glucokinase: glk.
alpha-D-Glucose 6-phosphate <=> alpha-D-Glucose. Protein N(pi)-phospho-L-histidine + D-Glucose <=> Protein histidine + alpha-D-Glucose 6-phosphate (R02738, EC 2.7.1.199). Catalysed by sugar PTS system EIIA component: crr (YE1205); glucose PTS system EIICB or EIICBA component: ptsG (YE1643); maltose/glucose PTS system EIICB component: malX (YE2011).
CTP <=> CMP. CTP + H2O <=> CMP + Diphosphate (R00515, EC 3.6.1.65, 3.6.1.9, 3.6.1.-). Catalysed by nucleoside triphosphate diphosphatase: YE0745; nucleoside triphosphate pyrophosphatase: yhdE (YE3802); (d)CTP diphosphatase: nudG (YE2255).
CMP <=> Cytosine. CMP + H2O <=> Cytosine + D-Ribose 5-phosphate (R00510, EC 3.2.2.10). Catalysed by pyrimidine/purine-5'-nucleotide nucleosidase: YE3296.
CMP <=> Cytidine. CMP + H2O <=> Cytidine + Orthophosphate (R00511, EC 3.1.3.5, 3.1.3.-). Catalysed by 5'-nucleotidase: nagD; 5'/3'-nucleotidase: surE; pyrimidine 5'-nucleotidase: YE2062; 5'-nucleotidase / UDP-sugar diphosphatase: ushA.
Cytidine <=> Uridine. Cytidine + H2O <=> Uridine + Ammonia (R01878, EC 3.5.4.5). Catalysed by cytidine deaminase: cdd (YE2792).
Uracil <=> Cytosine. Cytosine + H2O <=> Uracil + Ammonia (R00974, EC 3.5.4.1). Catalysed by cytosine/creatinine deaminase: codA (YE3964).
Cytidine <=> Cytosine. Cytidine + Orthophosphate <=> Cytosine + alpha-D-Ribose 1-phosphate (R02296, EC 2.4.2.2). Catalysed by purine/pyrimidine-nucleoside phosphorylase: YE3187.
CMP <=> Cytidine. ATP + Cytidine <=> ADP + CMP (R00513, EC 2.7.1.48). Catalysed by uridine kinase: udk (YE2783).
CMP <=> Cytidine. UTP + Cytidine <=> UDP + CMP (R00516). Catalysed by uridine kinase: udk.
CMP <=> Cytidine. GTP + Cytidine <=> GDP + CMP (R00517, EC 2.7.1.48). Catalysed by uridine kinase: udk.
CMP <=> Cytidine. dATP + Cytidine <=> dADP + CMP (R01548). Catalysed by uridine kinase: udk.
CMP <=> Cytidine. dGTP + Cytidine <=> dGDP + CMP (R02091). Catalysed by uridine kinase: udk.
CMP <=> Cytidine. dCTP + Cytidine <=> dCDP + CMP (R02371). Catalysed by uridine kinase: udk.
CMP <=> Cytidine. dUTP + Cytidine <=> dUDP + CMP (R02372). Catalysed by uridine kinase: udk.
CDP <=> CMP. ATP + CMP <=> ADP + CDP (R00512, EC 2.7.4.25). Catalysed by CMP/dCMP kinase: cmk (YE1539).
dCTP <=> dCMP. dCTP + H2O <=> dCMP + Diphosphate (R01668, EC 3.6.1.65). Catalysed by (d)CTP diphosphatase: nudG.
dCTP <=> dUTP. dCTP + H2O <=> dUTP + Ammonia (R02325, EC 3.5.4.13). Catalysed by dCTP deaminase: dcd (YE2782).
dUDP <=> dUMP. ATP + dUMP <=> ADP + dUDP (R02098, EC 2.7.4.9). Catalysed by dTMP kinase: tmk.
dUTP <=> UTP. UTP + Formate <=> dUTP + CO2 + H2O (R11635, EC 1.1.98.6). Catalysed by ribonucleoside-triphosphate reductase (formate): nrdD.
CTP <=> dCTP. CTP + Formate <=> dCTP + CO2 + H2O (R11636, EC 1.1.98.6). Catalysed by ribonucleoside-triphosphate reductase (formate): nrdD.
L-Serine <=> D-Serine (R00589, EC 5.1.1.10). Catalysed by amino-acid racemase: YE1289.
D-Serine <=> Pyruvate. D-Serine <=> Pyruvate + Ammonia (R00221, EC 4.3.1.18). Catalysed by D-serine dehydratase: dsdA (YE0800).
L-Serine <=> Dehydroalanine. L-Serine <=> Dehydroalanine + H2O (R00590, EC 4.3.1.17). Catalysed by L-serine dehydratase: sdaB, sdaA.
L-Serine <=> L-Cysteine. L-Serine + Hydrogen sulfide <=> L-Cysteine + H2O (R00891, EC 4.2.1.22). Catalysed by cystathionine beta-synthase: uptG.
L-Serine <=> 5,10-Methylenetetrahydromethanopterin. L-Serine + 5,6,7,8-Tetrahydromethanopterin <=> 5,10-Methylenetetrahydromethanopterin + Glycine + H2O (R09099, EC 2.1.2.1). Catalysed by glycine hydroxymethyltransferase: glyA.
Chitobiose <=> N-Acetyl-D-glucosamine. Chitobiose + H2O <=> 2 N-Acetyl-D-glucosamine (R00022, EC 3.2.1.52). Catalysed by beta-N-acetylhexosaminidase: ycfO (YE1705), YE3687; hexosaminidase: chb.
Uroporphyrinogen I <=> Coproporphyrinogen I. Uroporphyrinogen I <=> Coproporphyrinogen I + 4 CO2 (R04972, EC 4.1.1.37). Catalysed by uroporphyrinogen decarboxylase: hemE.
Heme <=> Heme O. Heme + H2O + trans,trans-Farnesyl diphosphate <=> Heme O + Diphosphate (R07411, EC 2.5.1.141). Catalysed by heme o synthase: cyoE (YE3145).
Hydroxyproline <=> L-1-Pyrroline-3-hydroxy-5-carboxylate. Hydroxyproline + NAD+ <=> L-1-Pyrroline-3-hydroxy-5-carboxylate + NADH + H+ (R03291, EC 1.5.1.2). Catalysed by pyrroline-5-carboxylate reductase: proC.
Hydroxyproline <=> L-1-Pyrroline-3-hydroxy-5-carboxylate. Hydroxyproline + NADP+ <=> L-1-Pyrroline-3-hydroxy-5-carboxylate + NADPH + H+ (R03293, EC 1.5.1.2). Catalysed by pyrroline-5-carboxylate reductase: proC.
alpha-D-Ribose 1-phosphate <=> D-Ribose 5-phosphate (R01057, EC 5.4.2.2, 5.4.2.7). Catalysed by phosphoglucomutase: pgm; phosphopentomutase: deoB (YE0572), YE3104.
UMP <=> UTP. UTP + H2O <=> UMP + Diphosphate (R00662, EC 3.6.1.9, 3.6.1.-). Catalysed by nucleoside triphosphate diphosphatase: YE0745; nucleoside triphosphate pyrophosphatase: yhdE; UTP pyrophosphatase: YE3701.
UMP <=> Uridine. UMP + H2O <=> Uridine + Orthophosphate (R00963, EC 3.1.3.5, 3.1.3.-). Catalysed by 5'-nucleotidase: nagD; 5'/3'-nucleotidase: surE; pyrimidine 5'-nucleotidase: YE2062; 5'-nucleotidase / UDP-sugar diphosphatase: ushA.
UMP <=> Uracil. UMP + Diphosphate <=> Uracil + 5-Phospho-alpha-D-ribose 1-diphosphate (R00966, EC 2.4.2.9). Catalysed by uracil phosphoribosyltransferase: upp (YE1128).
UMP <=> Uridine. UTP + Uridine <=> UDP + UMP (R00967). Catalysed by uridine kinase: udk.
UMP <=> Uridine. GTP + Uridine <=> GDP + UMP (R00968, EC 2.7.1.48). Catalysed by uridine kinase: udk.
UMP <=> Uridine. ITP + Uridine <=> IDP + UMP (R00970). Catalysed by uridine kinase: udk.
UMP <=> Uridine. dGTP + Uridine <=> dGDP + UMP (R01880). Catalysed by uridine kinase: udk.
UMP <=> Uridine. dTTP + Uridine <=> dTDP + UMP (R02097). Catalysed by uridine kinase: udk.
UMP <=> Uridine. dCTP + Uridine <=> dCDP + UMP (R02327). Catalysed by uridine kinase: udk.
UMP <=> Uridine. dUTP + Uridine <=> dUDP + UMP (R02332). Catalysed by uridine kinase: udk.
UMP <=> Uracil. UMP + H2O <=> Uracil + D-Ribose 5-phosphate (R12955, EC 3.2.2.10). Catalysed by pyrimidine/purine-5'-nucleotide nucleosidase: YE3296.
Riboflavin <=> FMN. FMN + H2O <=> Riboflavin + Orthophosphate (R00548, EC 3.1.3.102, 3.1.3.2). Catalysed by 4-phytase / acid phosphatase: YE2600; FMN hydrolase / 5-amino-6-(5-phospho-D-ribitylamino)uracil phosphatase: YE2513; FMN hydrolase / 5-amino-6-(5-phospho-D-ribitylamino)uracil phosphatase: YE0195.
Thiamin diphosphate <=> Thiamin monophosphate. Thiamin diphosphate + H2O <=> Thiamin monophosphate + Orthophosphate (R00615, EC 3.6.1.-). Catalysed by ribosome biogenesis GTPase / thiamine phosphate phosphatase: YE0368.
Thiamin diphosphate <=> Thiamin triphosphate. Thiamin diphosphate + ADP <=> Thiamin triphosphate + AMP (R11319, EC 2.7.4.3). Catalysed by adenylate kinase: adk.
Inositol 1-phosphate <=> myo-Inositol. Inositol 1-phosphate + H2O <=> myo-Inositol + Orthophosphate (R01185, EC 3.1.3.25). Catalysed by myo-inositol-1(or 4)-monophosphatase: suhB, YE2054.
myo-Inositol <=> 2,4,6/3,5-Pentahydroxycyclohexanone. myo-Inositol + NAD+ <=> 2,4,6/3,5-Pentahydroxycyclohexanone + NADH + H+ (R01183, EC 1.1.1.18). Catalysed by myo-inositol 2-dehydrogenase / D-chiro-inositol 1-dehydrogenase: idh (YE4026).
2,4,6/3,5-Pentahydroxycyclohexanone <=> 3D-3,5/4-Trihydroxycyclohexane-1,2-dione. 2,4,6/3,5-Pentahydroxycyclohexanone <=> 3D-3,5/4-Trihydroxycyclohexane-1,2-dione + H2O (R02782, EC 4.2.1.44). Catalysed by inosose dehydratase: YE4025.
3D-3,5/4-Trihydroxycyclohexane-1,2-dione <=> 5-Deoxy-D-glucuronate. 3D-3,5/4-Trihydroxycyclohexane-1,2-dione + H2O <=> 5-Deoxy-D-glucuronate (R08603, EC 3.7.1.22). Catalysed by 3D-(3,5/4)-trihydroxycyclohexane-1,2-dione acylhydrolase (decyclizing): YE4027.
5-Deoxy-D-glucuronate <=> 2-Deoxy-5-keto-D-gluconic acid (R08503, EC 5.3.1.30). Catalysed by 5-deoxy-glucuronate isomerase: YE4030.
Menaquinone <=> Menaquinol. Menaquinone + H+ + NADH <=> Menaquinol + NAD+ (R02964, EC 1.6.5.2). Catalysed by NAD(P)H dehydrogenase (quinone): wrbA (YE1941); NAD(P)H dehydrogenase (quinone): YE1738.
2-Polyprenyl-6-methoxyphenol <=> 2-Polyprenyl-6-methoxy-1,4-benzoquinone. 2-Polyprenyl-6-methoxyphenol + Oxygen <=> 2-Polyprenyl-6-methoxy-1,4-benzoquinone + H2O (R08773, EC 1.14.13.-). Catalysed by 2-octaprenyl-6-methoxyphenol hydroxylase: ubiH.
2-Polyprenyl-6-methoxy-1,4-benzoquinone <=> 2-Polyprenyl-3-methyl-6-methoxy-1,4-benzoquinone. 2-Polyprenyl-6-methoxy-1,4-benzoquinone + S-Adenosyl-L-methionine <=> 2-Polyprenyl-3-methyl-6-methoxy-1,4-benzoquinone + S-Adenosyl-L-homocysteine (R08774). Catalysed by demethylmenaquinone methyltransferase / 2-methoxy-6-polyprenyl-1,4-benzoquinol methylase: ubiE.
2-Polyprenyl-3-methyl-6-methoxy-1,4-benzoquinone <=> 2-Polyprenyl-3-methyl-5-hydroxy-6-methoxy-1,4-benzoquinone. 2-Polyprenyl-3-methyl-6-methoxy-1,4-benzoquinone + Reduced acceptor + Oxygen <=> 2-Polyprenyl-3-methyl-5-hydroxy-6-methoxy-1,4-benzoquinone + Acceptor + H2O (R08775, EC 1.14.13.-). Catalysed by 3-demethoxyubiquinol 3-hydroxylase: ubiF.
